AGORA2 Micrococcus luteus NCTC 2665: Pyrimidine catabolism
Organism: Micrococcus luteus NCTC 2665
9 reactions and 7 genes.
Reactions are grouped by the subsystem they have in other AGORA2 strains.

1. dCTP aminohydrolase (dUMP-forming)
   dCTP + 2 Water → dUMP + Ammonium + Diphosphate  (cytoplasm)
   Genes: g.1629.peg.1242

2. Deoxycytidine Deaminase, EC 3.5.4.5
   Deoxycytidine + Water + proton → Deoxyuridine + Ammonium  (cytoplasm)
   Genes: g.1629.peg.1242 or g.1629.peg.1129

3. Dihydropyrimidinase (5, 6-Dihydrouracil), EC 3.5.2.2
   5,6-dihydrouracil + Water → N-carbamoyl-beta-alaninate + proton  (cytoplasm)
   Genes: g.1629.peg.374

4. Dihydropyrimidinase (Dihydrothymine), EC 3.5.2.2
   5,6-dihydrothymine + Water → 3-Ureidoisobutyrate + proton  (cytoplasm)
   Genes: g.1629.peg.374

5. DUTP Diphosphatase, EC 3.6.1.-, 3.6.1.23, 3.6.1.9
   dUTP + Water → dUMP + proton + Diphosphate  (cytoplasm)
   Genes: g.1629.peg.854 or g.1629.peg.362

6. P1,P4-Bis(5-nucleosyl)-tetraphosphate nucleotidohydrolase, EC 3.6.1.17
   Water + P1,P4-Bis(5-uridyl) tetraphosphate; UppppU ⇌ 2 proton + UMP + UTP  (cytoplasm)
   Genes: g.1629.peg.185

7. Cytidine Deaminase, EC 3.5.4.5
   Cytidine + Water + proton → Ammonium + Uridine  (cytoplasm)
   Genes: g.1629.peg.1242 or g.1629.peg.1129

8. Pyrimidine-Nucleoside Phosphorylase (Uracil), EC 2.4.2.2, 2.4.2.3
   hydrogenphosphate + Uridine ⇌ alpha-D-Ribose 1-phosphate + uracil  (cytoplasm)
   Genes: g.1629.peg.1678

9. pyrimidine nucleoside phosphorylase cytosine, EC 2.4.2.2
   cytosine + alpha-D-Ribose 1-phosphate ⇌ Cytidine + hydrogenphosphate  (cytoplasm)
   Genes: g.1629.peg.1678